Model Exported from COBRA Toolbox (hongzhonglu/yeast_GEM_multi_omics_analysis): Biosynthesis of unsaturated fatty acids
Organism: Saccharomyces cerevisiae S288C
18 reactions and 6 genes.

- H2O + stearoyl-CoA → CoA + H+ + stearate in the cytoplasm. peroxisomal acyl-CoA thioesterase, encoded by TES1.
- lauroyl-CoA + malonyl-CoA + H+ → CO2 + CoA + 3-oxotetradecanoyl-CoA in the cytoplasm. elongase I (3-oxotetradecanoyl-CoA), encoded by ELO1.
- H+ + NADPH + trans-tetradec-2-enoyl-CoA → myristoyl-CoA + NADP(+) in the cytoplasm. trans-2-enoyl-CoA reductase (n-C14:0CoA), encoded by TSC13.
- malonyl-CoA + H+ + myristoyl-CoA → CO2 + CoA + 3-oxopalmitoyl-CoA in the cytoplasm. elongase I (3-oxopalmitoyl-CoA), encoded by ELO1.
- H+ + NADPH + trans-hexadec-2-enoyl-CoA → palmitoyl-CoA + NADP(+) in the cytoplasm. trans-2-enoyl-CoA reductase (n-C16:0CoA), encoded by TSC13.
- malonyl-CoA + H+ + palmitoyl-CoA → CO2 + CoA + 3-oxooctadecanoyl-CoA in the cytoplasm. elongase II (3-oxooctadecanoyl-CoA), encoded by ELO2.
- H+ + palmitoyl-CoA + oxygen + NADH → 2 H2O + palmitoleoyl-CoA(4-) + NAD in the cytoplasm. palmitoyl-CoA desaturase (n-C16:0CoA -> n-C16:1CoA), ER membrane, encoded by OLE1.
- H+ + NADPH + trans-octadec-2-enoyl-CoA → stearoyl-CoA + NADP(+) in the cytoplasm. trans-2-enoyl-CoA reductase (n-C18:0CoA), encoded by TSC13.
- malonyl-CoA + H+ + stearoyl-CoA → CO2 + CoA + 3-oxoicosanoyl-CoA in the cytoplasm. elongase II or III (3-oxoicosanoyl-CoA), encoded by ELO2 or ELO3.
- H+ + stearoyl-CoA + oxygen + NADH → 2 H2O + NAD + oleoyl-CoA in the cytoplasm. stearoyl-CoA desaturase (n-C18:0CoA -> n-C18:1CoA), ER membrane, encoded by OLE1.
- H+ + NADPH + trans-icos-2-enoyl-CoA → icosanoyl-CoA + NADP(+) in the cytoplasm. trans-2-enoyl-CoA reductase (n-C20:0CoA), encoded by TSC13.
- malonyl-CoA + H+ + icosanoyl-CoA → CO2 + CoA + 3-oxodocosanoyl-CoA in the cytoplasm. elongase II or III (3-oxodocosanoyl-CoA), encoded by ELO2 or ELO3.
- H+ + NADPH + trans-docos-2-enoyl-CoA → docosanoyl-CoA + NADP(+) in the cytoplasm. trans-2-enoyl-CoA reductase (n-C22:0CoA), encoded by TSC13.
- malonyl-CoA + H+ + docosanoyl-CoA → CO2 + CoA + 3-oxotetracosanoyl-CoA in the cytoplasm. elongase II or III (3-oxotetracosanoyl-CoA), encoded by ELO2 or ELO3.
- H+ + NADPH + trans-tetracos-2-enoyl-CoA → tetracosanoyl-CoA + NADP(+) in the cytoplasm. trans-2-enoyl-CoA reductase (n-C24:0CoA), encoded by TSC13.
- malonyl-CoA + H+ + tetracosanoyl-CoA → CO2 + CoA + 3-oxohexacosanoyl-CoA in the cytoplasm. elongase III (3-oxohexacosanoyl-CoA), encoded by ELO3.
- H+ + NADPH + trans-hexacos-2-enoyl-CoA → NADP(+) + hexacosanoyl-CoA in the cytoplasm. trans-2-enoyl-CoA reductase (n-C26:0CoA), encoded by TSC13.
- H2O + trans-2,cis-9-octadecadienoyl-CoA → CoA + H+ + (9Z,12Z)-octadecadienoate in the cytoplasm. palmitoyl-CoA hydrolase, no gene assigned. metabolites observed in metabolomics data (PR #156)

Genes: TES1, ELO1, ELO2, ELO3, TSC13, OLE1